Squalene and cholesterol synthesis in Streptococcus pneumoniae PCS70012
Subsystem of AGORA2 Streptococcus pneumoniae PCS70012, a genome-scale metabolic model of Streptococcus pneumoniae PCS70012, version 2.01. It holds 5 reactions and 5 genes.

- CoA + H+ + Hydroxymethylglutaryl-CoA <=> Acetoacetyl-CoA + Acetyl-CoA + H2O in the cytosol. Hydroxymethylglutaryl CoA synthase (EC 2.3.3.10), encoded by PCS70012_RS04110. MetaNetX MNXR100660.
- ATP + (R)-mevalonate => (R)-5-phosphonatomevalonate(3-) + ADP + H+ in the cytosol. Mevalonate Kinase (ATP) Cytosol, encoded by PCS70012_RS10190. MetaNetX MNXR3507.
- (R)-5-phosphonatomevalonate(3-) + ATP => (R)-5-Diphosphomevalonate + ADP in the cytosol. Phosphomevalonate Kinase, Cytosol, encoded by PCS70012_RS10180. MetaNetX MNXR69766.
- (R)-5-Diphosphomevalonate + ATP => ADP + CO2 + Isopentenyl diphosphate + phosphate in the cytosol. Diphosphomevalonate Decarboxylase, Cytosol, encoded by PCS70012_RS10185. MetaNetX MNXR68753.
- Isopentenyl diphosphate <=> Dimethylallyl diphosphate in the cytosol. Isopentenyl-Diphosphate D-Isomerase (EC 5.3.3.2), encoded by PCS70012_RS10175. Rhea 23287; KEGG R01123; MetaNetX MNXR100796.